Prostaglandin biosynthesis in Homo sapiens
Subsystem of blankName (saracardoso/Metabolic_Models), a genome-scale metabolic model of Homo sapiens. It holds 61 reactions and 39 genes.

- arachidonate + 2 O2 => prostaglandin G2 in the endoplasmic reticulum. MAR01305 (EC 1.14.99.1), encoded by PTGS2 or PTGS1. PMID 4521806, 4776443. Closed in the default model.
- 2 H+ + prostaglandin G2 => H2O + prostaglandin H2 in the endoplasmic reticulum. MAR01307 (EC 1.14.99.1), encoded by PTGS2 or PTGS1. PMID 4514999. Closed in the default model.
- prostaglandin H2 => prostaglandin I2 in the endoplasmic reticulum. MAR01308 (EC 5.3.99.4), encoded by PTGIS. PMID 15115769. Closed in the default model.
- prostaglandin H2 => thromboxane A2 in the endoplasmic reticulum. MAR01313 (EC 5.3.99.5), encoded by TBXAS1. PMID 7925341, 11465543. Closed in the default model.
- H2O + thromboxane A2 => thromboxane B2 in the endoplasmic reticulum. MAR01315, no gene assigned. Closed in the default model.
- 6-oxo-prostaglandin F1alpha => H2O + prostaglandin I2 in the endoplasmic reticulum. MAR01310, no gene assigned. PMID 10534257. Closed in the default model.
- 11-dehydro-thromboxane B2 + H+ + NADH <=> NAD+ + thromboxane B2 in the cytosol. NAD Dependent 11-Hydroxythromboxane B2 Dehydrogenase, no gene assigned.
- 6-oxo-prostaglandin E1 + H+ + NADH <=> 6-oxo-prostaglandin F1alpha + NAD+ in the cytosol. MAR01319, no gene assigned.
- 6-oxo-prostaglandin F1alpha => H2O + prostaglandin I2 in the cytosol. MAR01318, no gene assigned. Closed in the default model.
- 6-oxo-prostaglandin F1alpha + 2 H+ + 2 NADH <=> H2O + 2 NAD+ + prostaglandin F1alpha in the cytosol. MAR01320, no gene assigned.
- H2O + prostaglandin A2 <=> prostaglandin E2 in the cytosol. MAR01321 (EC 4.2.1.-), encoded by RPP14 or SCARF2. PMID 10200320, 234423.
- H2O + prostaglandin B2 <=> prostaglandin E2 in the cytosol. MAR01324, no gene assigned. PMID 11447235.
- H2O + prostaglandin-PGE2-glyceryl ester <=> glycerol + H+ + prostaglandin E2 in the cytosol. MAR01341 (EC 3.1.-.-), no gene assigned. PMID 11447235.
- H2O + prostaglandin-PGE2-1-glyceryl ester <=> glycerol + H+ + prostaglandin E2 in the cytosol. MAR01342 (EC 3.1.-.-), no gene assigned. PMID 11447235.
- H2O + prostaglandin-PGE2-3-glyceryl ester <=> glycerol + H+ + prostaglandin E2 in the cytosol. MAR01343 (EC 3.1.-.-), no gene assigned. PMID 11447235.
- 2-arachidonoylglycerol + H2O <=> arachidonate + glycerol + H+ in the cytosol. MAR01347 (EC 3.5.1.99), encoded by FAAH. PMID 12023533, 11585048.
- arachidonate + ethanolamine => anandamide + H2O in the cytosol. MAR01346 (EC 3.5.1.99), encoded by FAAH. PMID 11585048, 12023533, 12060782, 11585048.
- arachidonate + O2- => 12-peroxy-(5Z,8Z,10E,14Z)-eicosatetraenoate + H+ in the cytosol. MAR01364, no gene assigned. PMID 2123555. Closed in the default model.
- 12-peroxy-(5Z,8Z,10E,14Z)-eicosatetraenoate + ascorbate + O2 => 11,15-cyclo-12,14-cycloperoxy-8-hydroperoxy-(5Z,9E)-eicosadienoate + monodehydroascorbate in the cytosol. MAR01365, no gene assigned. PMID 2123555.
- 11,15-cyclo-12,14-cycloperoxy-8-hydroperoxy-(5Z,9E)-eicosadienoate + 4 H+ <=> 11,15-cyclo-8,12,14-trihydroxy-(5Z,9E)-eicosadienoic acid + H2O in the cytosol. MAR01366, no gene assigned. PMID 2123555.
- prostaglandin A2 => prostaglandin C2 in the cytosol. MAR01322 (EC 5.3.-.-), no gene assigned. PMID 234423. Closed in the default model.
- prostaglandin B2 => prostaglandin C2 in the cytosol. MAR01323 (EC 5.3.3.9), no gene assigned. PMID 234423. Closed in the default model.
- 15-keto-prostaglandin F2alpha + H+ + NADH <=> NAD+ + prostaglandin F2alpha in the cytosol. MAR01328, no gene assigned.
- NAD+ + prostaglandin F2alpha => H+ + NADH + prostaglandin H2 in the cytosol. MAR01325 (EC 1.1.1.188), encoded by AKR1C3.
- prostaglandin H2 => prostaglandin E2 in the cytosol. MAR01312 (EC 5.3.99.3), encoded by PTGES3 or PTGES2 or PTGES. PMID 10922363. Closed in the default model.
- prostaglandin H2 => prostaglandin D2 in the cytosol. MAR01330 (EC 5.3.99.2), encoded by PTGDS or HPGDS. Closed in the default model.
- H+ + NADPH + prostaglandin D2 <=> NADP+ + prostaglandin F2alpha in the cytosol. MAR01329 (EC 1.1.1.188), encoded by AKR1C3.
- NADP+ + prostaglandin F2alpha => H+ + NADPH + prostaglandin H2 in the cytosol. MAR01326 (EC 1.1.1.188), encoded by AKR1C3. PMID 12543809, 7948008.
- 12(S)-HHT + H+ + malonic-dialdehyde <=> prostaglandin H2 in the cytosol. MAR01339 (EC 5.3.99.5), encoded by TBXAS1. PMID 6812567, 6440597, 11097184, 6440597.
- NADP+ + prostaglandin F2alpha => H+ + NADPH + prostaglandin E2 in the cytosol. MAR01327 (EC 1.1.1.184, 1.1.1.189), encoded by DHRS4 or CBR1 or CBR3 or AKR1C3.
- H2O + prostaglandin J2 <=> prostaglandin D2 in the cytosol. MAR01332, no gene assigned. PMID 9755286, 10200320, 10200320, 11786541, 8521498, 8521498, 11786541.
- 15-deoxy-PGD2 + H2O <=> prostaglandin D2 in the cytosol. MAR01334, no gene assigned. PMID 8521498, 11786541.
- 15-dehydro-prostaglandin D2 + H+ + NADPH <=> NADP+ + prostaglandin D2 in the cytosol. MAR01336, no gene assigned.
- 15-deoxy-delta-12,14-PGD2 + H2O <=> prostaglandin D2 in the cytosol. MAR01338, no gene assigned.
- 9-deoxy-delta12-PGD2 + H2O <=> 2 H+ + prostaglandin D2 in the cytosol. MAR01383, no gene assigned. PMID 9755286.
- H2O + prostaglandin J2 <=> prostaglandin D2 in the endoplasmic reticulum. MAR01333, no gene assigned. PMID 9755286, 10200320, 10200320, 11786541, 8521498, 8521498, 11786541.
- delta-12-prostaglandin J2 + H2O => prostaglandin D2 in the endoplasmic reticulum. MAR01335, no gene assigned. PMID 9755286. Closed in the default model.
- 13,14-dihydro-15-keto-PGD2 <=> 15-dehydro-prostaglandin D2 + 2 H+ in the cytosol. MAR01337, no gene assigned.
- 15-oxo-prostaglandin E2-glyceryl ester + H+ + NADPH <=> NADP+ + prostaglandin-PGE2-glyceryl ester in the cytosol. MAR01344 (EC 1.1.1.141), encoded by HPGD.
- H2O + prostaglandin-PGB2-glyceryl ester <=> prostaglandin-PGE2-glyceryl ester in the cytosol. MAR01345, no gene assigned. PMID 11447235.
- 2-arachidonoylglycerol + O2 => 12-hydroperoxyeicosatetraenoate-glyceryl-ester in the cytosol. MAR01350 (EC 1.14.99.1), encoded by PTGS2 or PTGS1. PMID 12244105.
- GSH + prostaglandin A2 <=> S-(PGA2)-glutathione in the cytosol. MAR01370 (EC 2.5.1.18), encoded by MGST1 or GSTO2 or GSTP1 or MGST2 or GSTT2 or GSTZ1 or GSTT2B or GSTM1 or GSTM5 or GSTM3 or MGST3 or PTGES or GSTO1 or HPGDS or GSTM4 or GSTA4 or GSTA3 or GSTA5 or GSTK1 or GSTM2 or GSTA1 or GSTA2. PMID 9755286.
- 15-deoxy-delta-12,14-PGJ2 + H2O <=> delta-12-prostaglandin J2 in the cytosol. MAR01374, no gene assigned.
- delta-12-prostaglandin J2 <=> prostaglandin J2 in the cytosol. MAR01373, no gene assigned.
- GSH + prostaglandin J2 <=> S-(PGJ2)-glutathione in the cytosol. MAR01367 (EC 1.1.1.188, 2.5.1.18), encoded by MGST1 or GSTO2 or GSTP1 or MGST2 or GSTT2 or GSTZ1 or GSTT2B or GSTM1 or GSTM5 or GSTM3 or MGST3 or PTGES or GSTO1 or HPGDS or GSTM4 or GSTA4 or GSTA3 or GSTA5 or AKR1C3 or GSTK1 or GSTM2 or GSTA1 or GSTA2. PMID 9755286, 9755286.
- 15-deoxy-prostaglandin J2 + H2O <=> prostaglandin J2 in the cytosol. MAR01375, no gene assigned. PMID 10200320, 8521498, 11786541.
- delta-12-prostaglandin J2 + GSH <=> S-(9-deoxy-delta9,12-PGD2)-glutathione in the cytosol. MAR01379 (EC 2.5.1.18), encoded by MGST1 or GSTO2 or GSTP1 or MGST2 or GSTT2 or GSTZ1 or GSTT2B or GSTM1 or GSTM5 or GSTM3 or MGST3 or PTGES or GSTO1 or HPGDS or GSTM4 or GSTA4 or GSTA3 or GSTA5 or GSTK1 or GSTM2 or GSTA1 or GSTA2. PMID 9755286.
- H+ + NADPH + S-(9-deoxy-delta9,12-PGD2)-glutathione <=> NADP+ + S-(11-OH-9-deoxy-delta9,12-PGD2)-glutathione in the cytosol. MAR01382 (EC 1.1.1.188), encoded by AKR1C3. PMID 9755286.
- 15-deoxy-prostaglandin J2 + H2O => delta-12-prostaglandin J2 in the cytosol. MAR01376, no gene assigned. PMID 11786541, 8521498, 11786541, 8521498. Closed in the default model.
- 9-deoxy-delta12-PGD2 + GSH <=> S-(9-deoxy-delta12-PGD2)-glutathione in the cytosol. MAR01384 (EC 2.5.1.18), encoded by MGST1 or GSTO2 or GSTP1 or MGST2 or GSTT2 or GSTZ1 or GSTT2B or GSTM1 or GSTM5 or GSTM3 or MGST3 or PTGES or GSTO1 or HPGDS or GSTM4 or GSTA4 or GSTA3 or GSTA5 or GSTK1 or GSTM2 or GSTA1 or GSTA2. PMID 9755286.
- H+ + NADPH + S-(9-deoxy-delta12-PGD2)-glutathione <=> NADP+ + S-(11-hydroxy-9-deoxy-delta12-PGD2)-glutathione in the cytosol. MAR01387 (EC 1.1.1.188), encoded by AKR1C3. PMID 9755286.
- dihomo-gamma-linolenate + O2 => 15-HpETrE in the cytosol. MAR01388 (EC 1.13.11.33), encoded by ALOX15 or ALOX15B.
- 15(S)-HETrE + H2O <=> 15-HpETrE + 2 H+ in the cytosol. MAR01389, no gene assigned. PMID 10617998, 1329675.
- dihomo-gamma-linolenate + 2 O2 => prostaglandin G1 in the cytosol. MAR01390 (EC 1.14.99.1), encoded by PTGS2 or PTGS1. PMID 9115911, 9732298. Closed in the default model.
- dihomo-gamma-linolenate + 2 O2 => prostaglandin G1 in the endoplasmic reticulum. MAR01391 (EC 1.14.99.1), encoded by PTGS2 or PTGS1. PMID 9115911, 9732298.
- 2 H+ + prostaglandin G1 <=> H2O + prostaglandin H1 in the endoplasmic reticulum. MAR01393 (EC 1.14.99.1), encoded by PTGS2 or PTGS1.
- H2O + prostaglandin A1 => prostaglandin E1 in the cytosol. MAR01395 (EC 4.2.1.-), encoded by RPP14 or SCARF2. PMID 234423. Closed in the default model.
- prostaglandin E1 => prostaglandin H1 in the cytosol. MAR01394 (EC 5.3.99.3), encoded by PTGES3 or PTGES2 or PTGES. PMID 9732298, 9115911. Closed in the default model.
- GSH + prostaglandin A1 <=> S-(PGA1)-glutathione in the cytosol. MAR01398 (EC 2.5.1.18), encoded by MGST1 or GSTO2 or GSTP1 or MGST2 or GSTT2 or GSTZ1 or GSTT2B or GSTM1 or GSTM5 or GSTM3 or MGST3 or PTGES or GSTO1 or HPGDS or GSTM4 or GSTA4 or GSTA3 or GSTA5 or GSTK1 or GSTM2 or GSTA1 or GSTA2. PMID 9755286.
- prostaglandin A1 => prostaglandin C1 in the cytosol. MAR01401 (EC 5.3.3.9), no gene assigned. PMID 234423. Closed in the default model.
- prostaglandin B1 => prostaglandin C1 in the cytosol. MAR01402 (EC 5.3.3.9), no gene assigned. PMID 234423. Closed in the default model.

Genes: PTGS2, PTGS1, PTGIS, PTGES3, PTGES2, PTGES, TBXAS1, RPP14, SCARF2, AKR1C3, DHRS4, CBR1, CBR3, PTGDS, HPGDS, HPGD, FAAH, MGST1, GSTO2, GSTP1, MGST2, GSTT2, GSTZ1, GSTT2B, GSTM1, GSTM5, GSTM3, MGST3, GSTO1, GSTM4, GSTA4, GSTA3, GSTA5, GSTK1, GSTM2, GSTA1, GSTA2, ALOX15, ALOX15B